Benzoate degradation in Isoptericola variabilis (strain 225)
Subsystem of Path2Models BMID000000141307, a genome-scale metabolic model of Isoptericola variabilis (strain 225). It holds 14 reactions and 13 genes.
The model assigns no subsystems; reactions are grouped by the KEGG pathway of their KEGG reaction, so a group may be only a fragment of its pathway. Arrows are two-way because the pipeline did not curate directions.

1. Acetyl-CoA:acetyl-CoA C-acetyltransferase (MNXR341_i), EC 2.3.1.16, 2.3.1.9
   CoA + acetoacetyl-CoA(4-) <-> 2 acetyl-CoA(4-)  (intracellular)
   Genes: Isova_0334 or Isova_0892

2. Succinyl-CoA:acetyl-CoA C-acyltransferase (MNXR209_i), EC 2.3.1.-, 2.3.1.16, 2.3.1.174
   CoA + 3-oxoadipyl-CoA(5-) <-> acetyl-CoA(4-) + succinyl-CoA(5-)  (intracellular)
   Genes: Isova_1759

3. acetaldehyde:NAD+ oxidoreductase (CoA-acetylating) (MNXR353_i), EC 1.2.1.10
   H(+) + NADH(2-) + acetyl-CoA(4-) <-> CoA + acetaldehyde + NAD(+)  (intracellular)
   Genes: MetaCyc_GI39_871_MONOMER or MetaCyc_GI39_2490_MONOMER

4. 4-hydroxy-2-oxopentanoate pyruvate-lyase (acetaldehyde-forming) (MNXR2997_i), EC 4.1.3.39
   pyruvate + acetaldehyde <-> 4-hydroxy-2-oxopentanoate  (intracellular)
   Genes: MetaCyc_GI39_1709_MONOMER

5. R02601 (MNXR3976_i), EC 4.2.1.-, 4.2.1.80
   H2O + 2-Hydroxy-2,4-pentadienoate <-> 4-hydroxy-2-oxopentanoate  (intracellular)
   Genes: MetaCyc_GI39_1708_MONOMER

6. benzene,NADH:oxygene 1,2-oxidoreductase (MNXR7517_i), EC 1.14.12.3
   H(+) + NADH(2-) + benzene + dioxygen <-> cis-1,2-dihydrobenzene-1,2-diol + NAD(+)  (intracellular)
   Genes: Isova_1370

7. 2-Hydroxymuconate semialdehyde:NAD+ 6-oxidoreductase (MNXR55632_i), EC 1.2.1.-, 1.2.1.32, 1.2.1.85
   2-Hydroxymuconate semialdehyde + H2O + NAD(+) <-> H(+) + NADH(2-) + (3E)-2-oxohex-3-enedioate  (intracellular)
   Genes: MetaCyc_GI39_1706_MONOMER

8. 2,3-dihydroxybenzenesulfonate 2,3-dioxygenase (MNXR60518_i), EC 1.13.11.2
   H2O + 2,3-dihydroxybenzenesulfonate + dioxygen <-> 2 H(+) + (3E)-2-oxohex-3-enedioate + HSO(3)(-)  (intracellular)
   Genes: MetaCyc_GI39_1707_MONOMER

9. 4-Oxalocrotonate carboxy-lyase (MNXR59375_i), EC 4.1.1.77
   H(+) + (3E)-2-oxohex-3-enedioate <-> CO(2) + 2-Hydroxy-2,4-pentadienoate  (intracellular)
   Genes: MetaCyc_GI39_1708_MONOMER

10. 2-hydroxymuconate-semialdehyde formylhydrolase (MNXR55634_i), EC 3.7.1.9
   2-Hydroxymuconate semialdehyde + H2O <-> H(+) + formate + 2-Hydroxy-2,4-pentadienoate  (intracellular)

11. Glutaconyl-1-CoA carboxy-lyase (MNXR8533_i), EC 1.3.8.6, 4.1.1.70
   H(+) + trans-glutaconyl-CoA <-> CO(2) + crotonoyl-CoA(4-)  (intracellular)
   Genes: MetaCyc_GI39_1060_MONOMER or MetaCyc_GI39_2806_MONOMER

12. (S)-3-Hydroxybutanoyl-CoA hydro-lyase (MNXR1863_i), EC 4.2.1.-, 4.2.1.116, 4.2.1.17, 4.2.1.55
   H2O + crotonoyl-CoA(4-) <-> (S)-3-hydroxybutanoyl-CoA(4-)  (intracellular)

13. 2-Carboxy-2,5-dihydro-5-oxofuran-2-acetate lyase (decyclizing) (MNXR3655_i), EC 5.5.1.2
   H(+) + 3-carboxy-cis,cis-muconate(3-) <-> 2-(carboxylatomethyl)-5-oxo-2,5-dihydro-2-furoate(2-)  (intracellular)
   Genes: Isova_0203

14. Catechol:oxygen 2,3-oxidoreductase (decyclizing) (MNXR55134_i), EC 1.13.11.2
   H(+) + 2-Hydroxymuconate semialdehyde <-> H(+) + catechol + dioxygen  (intracellular)
   Genes: MetaCyc_GI39_1707_MONOMER

Genes: Isova_0334, Isova_0892, Isova_1370, Isova_0203, Isova_1759, MetaCyc_GI39_871_MONOMER, MetaCyc_GI39_2490_MONOMER, MetaCyc_GI39_1709_MONOMER, MetaCyc_GI39_1708_MONOMER, MetaCyc_GI39_1707_MONOMER, MetaCyc_GI39_1060_MONOMER, MetaCyc_GI39_2806_MONOMER, MetaCyc_GI39_1706_MONOMER